bin.2 (chinnyy/Gapseq_sponge_MAGs): Peptidoglycan biosynthesis
Organism: an organism or community that the file does not name
3 reactions.
The model file names no subsystems; reactions are grouped by the subsystem or pathway that their identifiers have in BiGG, VMH, KEGG or MetaCyc, so a group may be only a fragment of its pathway.

1. Undecaprenyl-diphosphate phosphohydrolase (rxn03901_c0), EC 3.6.1.27
   H2O + Bactoprenyl diphosphate -> 2 H+ + Phosphate + Undecaprenylphosphate  (cytosol)

2. UDP-N-acetylmuramoyl-L-alanyl-gamma-D-glutamyl-meso-2,6-diaminopimeloyl-D-alanyl-D-alanine:undecaprenyl-phosphate phospho-N-acetylmuramoyl-pentapeptide-transferase (rxn03904_c0), EC 2.7.8.13
   UDP-N-acetylmuramoyl-L-alanyl-D-glutamyl-6-carboxy-L-lysyl-D-alanyl- D-alanine + Undecaprenylphosphate <-> UMP + Undecaprenyl-diphospho-N-acetylmuramoyl-L-alanyl-D-glutamyl-meso-2-6-diaminopimeloyl-D-alanyl-D-alanine  (cytosol)

3. UDP-N-acetyl-D-glucosamine:undecaprenyl-diphospho-N-acetylmuramoyl-L-alanyl-gamma-D-glutamyl-meso-2,6-diaminopimeloyl-D-alanyl-D-alanine 4-beta-N-acetylglucosaminlytransferase (rxn03408_c0), EC 2.4.1.227
   UDP-N-acetylglucosamine + Undecaprenyl-diphospho-N-acetylmuramoyl-L-alanyl-D-glutamyl-meso-2-6-diaminopimeloyl-D-alanyl-D-alanine <-> UDP + Undecaprenyl-diphospho-N-acetylmuramoyl--N-acetylglucosamine-L-ala-D-glu-meso-2-6-diaminopimeloyl-D-ala-D-ala  (cytosol)